One subsystem of Generic genome-scale metabolic model of Homo sapiens (WalhoutLab/eFPA), a genome-scale metabolic model of Homo sapiens: 102 reactions and 63 genes.

reaction | equation | compartment | EC | gene rule | PMID
HMR_3809 | citrulline + H+ + Pi <-> carbamoyl-phosphate + ornithine | mitochondria | 2.1.3.3 | OTC | 12788037, 893420
HMR_3807 | AKG + ornithine <-> glutamate + L-glutamate 5-semialdehyde | mitochondria | 2.6.1.13 | OAT | 11465067, 3816496, 6819292
HMR_3806 | glutamate + 2 H+ + NADH <-> H2O + L-glutamate 5-semialdehyde + NAD+ | mitochondria | 1.5.1.12 | ALDH4A1 | 1286669, 2211729
HMR_3820 | 1-pyrroline-5-carboxylate + H+ + H2O <-> L-glutamate 5-semialdehyde | mitochondria | 1.5.1.12 | ALDH4A1 | 1286669, 2211729, 8621661
HMR_3895 | ATP + glutamate -> ADP + glutamyl-5-phosphate | mitochondria | 2.7.2.11 | ALDH18A1 | 10736367, 8761662
HMR_3897 | glutamyl-5-phosphate + H+ + NADPH -> L-glutamate 5-semialdehyde + NADP+ + Pi | mitochondria | 1.2.1.41 | ALDH18A1 | 10736367, 8761662
HMR_8416 | acetyl-CoA + glutamate -> CoA + H+ + N-acetyl-L-glutamate | mitochondria | - | NAGS | -
HMR_3816 | arginine + H2O -> ornithine + urea | cytosol | 3.5.3.1 | ARG2 or ARG1 | 12055339, 3583682, 743206, 9144563
HMR_4212 | H+ + ornithine -> CO2 + putrescine | cytosol | 4.1.1.17 | ODC1 | 10623504, 15670771, 6853503, 8608396
HMR_4075 | putrescine + S-adenosylmethioninamine -> 5-methylthioadenosine + H+ + spermidine | cytosol | 2.5.1.16 | SRM | 2730590, 3109311
HMR_5384 | 5-methylthioadenosine + Pi -> adenine + methylthioribose-1p | cytosol | 2.4.2.28 | MTAP | 1903946, 415762, 5378381, 7732755
HMR_4077 | S-adenosylmethioninamine + spermidine -> 5-methylthioadenosine + H+ + spermine | cytosol | 2.5.1.16, 2.5.1.22 | SMS or SRM | 2730590, 3109311
HMR_6929 | CoA + H+ + N1-acetylspermine <-> acetyl-CoA + spermine | cytosol | 2.3.1.57 | SAT1 or SAT2 | 10978316
HMR_6938 | CoA + H+ + N1-acetylspermidine <-> acetyl-CoA + spermidine | cytosol | 2.3.1.57 | SAT1 or SAT2 | 10978316
HMR_6940 | CoA + H+ + N8-acetylspermidine <-> acetyl-CoA + spermidine | cytosol | - | - | -
HMR_6956 | CoA + H+ + N1,N12-diacetylspermine <-> acetyl-CoA + N1-acetylspermine | cytosol | - | - | -
HMR_6960 | CoA + H+ + N1,N8-diacetylspermidine <-> acetyl-CoA + N1-acetylspermidine | cytosol | - | - | -
HMR_8603 | acetyl-CoA + putrescine -> CoA + H+ + N-acetylputrescine | cytosol | 2.3.1.57 | SAT1 or SAT2 | -
HMR_8604 | H2O + N-acetylputrescine + O2 -> H+ + H2O2 + N4-acetylaminobutanal + NH3 | cytosol | 1.4.3.4 | AOC1 or MAOB or AOC3 or AOC2 or MAOA | -
HMR_8605 | H2O + N4-acetylaminobutanal + NAD+ -> 4-acetamidobutanoate + 2 H+ + NADH | cytosol | 1.2.1.3 | ALDH3A2 or ALDH2 or ALDH1B1 or ALDH9A1 or ALDH7A1 | -
HMR_6961 | H2O + N1-acetylspermidine + O2 -> acetamidopropanal + H2O2 + putrescine | cytosol | 1.5.3.13, 1.5.3.16 | SMOX or PAOX | 11454677, 9359869
HMR_8606 | H2O + O2 + putrescine -> 4-aminobutanal + H+ + H2O2 + NH3 | cytosol | 1.4.3.22 | AOC1 or AOC2 | -
HMR_6958 | H2O + N1-acetylspermine + O2 -> acetamidopropanal + H2O2 + spermidine | cytosol | 1.5.3.13, 1.5.3.16 | SMOX or PAOX | 11454677, 9359869
HMR_6941 | H2O + O2 + spermidine -> H+ + H2O2 + NH3 + spermidine monoaldehyde 1 | cytosol | 1.4.3.6, 1.4.3.21, 1.4.3.22 | AOC1 or AOC3 or AOC2 | 10047787, 7040832
HMR_6947 | H2O + O2 + spermidine monoaldehyde 1 -> H+ + H2O2 + NH3 + spermidine dialdehyde | cytosol | 1.4.3.6, 1.4.3.21, 1.4.3.22 | AOC1 or AOC3 or AOC2 | 7040832, 10047787
HMR_6953 | H2O + NAD+ + spermidine monoaldehyde 1 -> 2 H+ + NADH + putreanine | cytosol | 1.2.1.- | FAR2 or ALDH8A1 or FAR1 | 7040832, 10047787
HMR_6944 | H2O + O2 + spermidine -> H+ + H2O2 + NH3 + spermidine monoaldehyde 2 | cytosol | 1.4.3.6, 1.4.3.21, 1.4.3.22 | AOC1 or AOC3 or AOC2 | 7040832, 10047787
HMR_6950 | H2O + O2 + spermidine monoaldehyde 2 -> H+ + H2O2 + NH3 + spermidine dialdehyde | cytosol | 1.4.3.6, 1.4.3.21, 1.4.3.22 | AOC1 or AOC3 or AOC2 | 10047787, 7040832
HMR_6954 | H2O + NAD+ + spermidine monoaldehyde 2 -> 2 H+ + isoputreanine + NADH | cytosol | 1.2.1.- | FAR2 or ALDH8A1 or FAR1 | 7040832, 10047787
HMR_6965 | dehydrospermidine + H+ + NADH <-> NAD+ + spermidine | cytosol | 2.5.1.46 | DHPS | 9188485
HMR_6967 | 1,3-diaminopropane + deoxyhypusine <-> lysine + spermidine | cytosol | 2.5.1.46 | DHPS | 9188485
HMR_6931 | H2O + O2 + spermine -> H+ + H2O2 + NH3 + spermine monoaldehyde | cytosol | 1.4.3.6, 1.4.3.21, 1.4.3.22 | AOC1 or AOC3 or AOC2 | 7040832, 10047787
HMR_6934 | H2O + O2 + spermine monoaldehyde -> H+ + H2O2 + NH3 + spermine dialdehyde | cytosol | 1.4.3.6, 1.4.3.21, 1.4.3.22 | AOC1 or AOC3 or AOC2 | 10047787, 7040832
HMR_6973 | 2 H+ + NADH + spermic acid 1 <-> H2O + NAD+ + spermine monoaldehyde | cytosol | 1.2.1.- | FAR2 or ALDH8A1 or FAR1 | 10047787, 7040832
HMR_8425 | H2O + N-acetylornithine <-> acetate + ornithine | cytosol | 3.5.1.14 | ABHD14A-ACY1 or ACY1 | -
HMR_3832 | arginine + H2O -> citrulline + H+ + NH3 | cytosol | 3.5.3.6 | - | -
HMR_3956 | CO2 + H2O -> H+ + HCO3- | mitochondria | 4.2.1.1 | CA5B or CA5A | -
HMR_4073 | H+ + SAM -> CO2 + S-adenosylmethioninamine | cytosol | 4.1.1.50 | AMD1 | 1764068
HMR_4190 | arginine + H+ + NADPH + O2 <-> H2O + N-(omega)-hydroxyarginine + NADP+ | cytosol | 1.14.13.39 | NOS2 or NOS1 or NOS3 | 11125020, 7515853
HMR_3993 | 2 N-(omega)-hydroxyarginine + NADPH + 2 O2 -> 2 citrulline + H+ + 2 H2O + NADP+ + 2 NO | cytosol | 1.14.13.39 | NOS2 or NOS1 or NOS3 | -
HMR_4191 | arginine + H+ -> agmatine + CO2 | mitochondria | 4.1.1.19 | AZIN2 | 10800966, 14738999
HMR_4424 | agmatine + H2O -> putrescine + urea | mitochondria | 3.5.3.11 | AGMAT | 11804860, 14648699
L-Ornithine Carboxy-Lyase (Putrescine-Forming) | H+ + ornithine -> CO2 + putrescine | extracellular | 4.1.1.17 | ODC1 | 10623504, 15670771, 6853503, 8608396
HMR_4423 | H2O + O2 + putrescine -> 4-aminobutanal + H+ + H2O2 + NH3 | extracellular | 1.4.3.10, 1.4.3.6 | AOC1 or AOC3 or AOC2 | 12072962, 15795708, 17006978, 6403048
HMR_4583 | creatine + H+ + SAH <-> guanidinoacetate + SAM | cytosol | 2.1.1.2 | GAMT | 11165387, 12969151, 13192118, 15465786, 8547310
HMR_6932 | H2O + O2 + spermine -> H+ + H2O2 + NH3 + spermine monoaldehyde | extracellular | 1.4.3.6, 1.4.3.21, 1.4.3.22 | AOC1 or AOC3 or AOC2 | 7040832, 10047787
HMR_6935 | H2O + O2 + spermine monoaldehyde -> H+ + H2O2 + NH3 + spermine dialdehyde | extracellular | 1.4.3.6, 1.4.3.21, 1.4.3.22 | AOC1 or AOC3 or AOC2 | 10047787, 7040832
HMR_6942 | H2O + O2 + spermidine -> H+ + H2O2 + NH3 + spermidine monoaldehyde 1 | extracellular | 1.4.3.6, 1.4.3.21, 1.4.3.22 | AOC1 or AOC3 or AOC2 | 10047787, 7040832
HMR_6948 | H2O + O2 + spermidine monoaldehyde 1 -> H+ + H2O2 + NH3 + spermidine dialdehyde | extracellular | 1.4.3.6, 1.4.3.21, 1.4.3.22 | AOC1 or AOC3 or AOC2 | 7040832, 10047787
HMR_6945 | H2O + O2 + spermidine -> H+ + H2O2 + NH3 + spermidine monoaldehyde 2 | extracellular | 1.4.3.6, 1.4.3.21, 1.4.3.22 | AOC1 or AOC3 or AOC2 | 7040832, 10047787
HMR_6951 | H2O + O2 + spermidine monoaldehyde 2 -> H+ + H2O2 + NH3 + spermidine dialdehyde | extracellular | 1.4.3.6, 1.4.3.21, 1.4.3.22 | AOC1 or AOC3 or AOC2 | 10047787, 7040832
HMR_6955 | 1-pyrroline + H2O <-> 4-aminobutanal | mitochondria | 2.6.1.82 | - | 7040832, 10047787
HMR_4605 | 4-aminobutanal + H2O + NADP+ -> 4-aminobutyrate + 2 H+ + NADPH | mitochondria | 1.2.1.3 | ALDH3A2 or ALDH2 or ALDH1B1 or ALDH9A1 or ALDH7A1 | 10467734, 11790142, 4817964, 8155713, 8645224, 8786138
HMR_6957 | CoA + H+ + N1,N12-diacetylspermine <-> acetyl-CoA + N1-acetylspermine | peroxisome | - | - | -
HMR_6930 | CoA + H+ + N1-acetylspermine <-> acetyl-CoA + spermine | peroxisome | 2.3.1.57 | SAT1 or SAT2 | 10978316
HMR_6939 | CoA + H+ + N1-acetylspermidine <-> acetyl-CoA + spermidine | peroxisome | 2.3.1.57 | SAT1 or SAT2 | 10978316
HMR_6943 | H2O + O2 + spermidine -> H+ + H2O2 + NH3 + spermidine monoaldehyde 1 | peroxisome | 1.4.3.6, 1.4.3.21, 1.4.3.22 | AOC1 or AOC3 or AOC2 | 10047787, 7040832
HMR_6949 | H2O + O2 + spermidine monoaldehyde 1 -> H+ + H2O2 + NH3 + spermidine dialdehyde | peroxisome | 1.4.3.6, 1.4.3.21, 1.4.3.22 | AOC1 or AOC3 or AOC2 | 7040832, 10047787
HMR_6946 | H2O + O2 + spermidine -> H+ + H2O2 + NH3 + spermidine monoaldehyde 2 | peroxisome | 1.4.3.6, 1.4.3.21, 1.4.3.22 | AOC1 or AOC3 or AOC2 | 7040832, 10047787
HMR_6952 | H2O + O2 + spermidine monoaldehyde 2 -> H+ + H2O2 + NH3 + spermidine dialdehyde | peroxisome | 1.4.3.6, 1.4.3.21, 1.4.3.22 | AOC1 or AOC3 or AOC2 | 10047787, 7040832
HMR_6933 | H2O + O2 + spermine -> H+ + H2O2 + NH3 + spermine monoaldehyde | peroxisome | 1.4.3.6, 1.4.3.21, 1.4.3.22 | AOC1 or AOC3 or AOC2 | 7040832, 10047787
HMR_6936 | H2O + O2 + spermine monoaldehyde -> H+ + H2O2 + NH3 + spermine dialdehyde | peroxisome | 1.4.3.6, 1.4.3.21, 1.4.3.22 | AOC1 or AOC3 or AOC2 | 10047787, 7040832
HMR_6959 | H2O + N1-acetylspermine + O2 -> acetamidopropanal + H2O2 + spermidine | peroxisome | 1.5.3.13, 1.5.3.16 | SMOX or PAOX | 11454677, 9359869
HMR_6963 | H2O + N1,N12-diacetylspermine + O2 -> acetamidopropanal + H2O2 + N1-acetylspermidine | cytosol | 1.5.3.13, 1.5.3.16 | SMOX or PAOX | 11454677, 9359869
HMR_6964 | H2O + N1,N12-diacetylspermine + O2 -> acetamidopropanal + H2O2 + N1-acetylspermidine | peroxisome | 1.5.3.13, 1.5.3.16 | SMOX or PAOX | 11454677, 9359869
HMR_6962 | H2O + N1-acetylspermidine + O2 -> acetamidopropanal + H2O2 + putrescine | peroxisome | 1.5.3.13, 1.5.3.16 | SMOX or PAOX | 11454677, 9359869
HMR_6966 | 1,3-diaminopropane + 1-pyrroline <-> dehydrospermidine | cytosol | 2.5.1.46 | DHPS | 9188485
HMR_8426 | arginine + H2O -> ornithine + urea | mitochondria | 3.5.3.1 | ARG2 or ARG1 | -
HMR_8427 | ADP + creatine-phosphate + H+ <-> ATP + creatine | mitochondria | 2.7.3.2 | CKM or CKMT2 or CKB or CKMT1A or CKMT1B | -
HMR_8431 | creatine-phosphate -> creatinine + Pi | cytosol | - | - | -
HMR_8432 | FAD + sarcosine + THF -> 5,10-methylene-THF + FADH2 + glycine | mitochondria | 1.5.8.3 | SARDH | -
HMR_8608 | D-proline + O2 -> 1-pyrroline-2-carboxylate + H+ + H2O2 | cytosol | 1.4.3.3 | DAO | -
2, 3-Diketo-5-Methylthio-1-Phosphopentane Degradation Reaction | 2,3-diketo-5-methylthiopentyl-1-phosphate + H2O + O2 -> 4-methylthio-2-oxobutanoic acid + formate + 2 H+ + Pi | cytosol | - | - | 2543672
HMR_8607 | 4-methylthio-2-oxobutanoic acid + glutamine + 2 H+ -> glutamate + methionine | cytosol | - | - | -
D-Proline Oxidase, Perixosomal | O2 + D-proline -> H+ + H2O2 + 1-pyrroline-2-carboxylate | peroxisome | 1.4.3.3 | DAO | 16141519
N4-Acetylaminobutanal:NAD+ Oxidoreductase, Mitochondrial | H2O + NAD+ + N4-acetylaminobutanal -> 2 H+ + NADH + 4-acetamidobutanoate | mitochondria | 1.5.1.12 | ALDH2 or ALDH1B1 or ALDH4A1 | -
L-Proline, 2-Oxoglutarate:Oxygen Oxidoreductase (4-Hydroxylating), Endoplasmatic Reticulum | O2 + AKG + proline -> CO2 + succinate + trans-4-hydroxy-L-proline | endoplasmic reticulum | 1.14.11.2 | (P4HA1 and P4HB) or (P4HA2 and P4HB) | 12714038, 2543975, 3034602
L-Arginine, NADPH:Oxygen Oxidoreductase (Nitric-Oxide-Forming) | arginine + 2 NADPH + 2 O2 -> citrulline + 2 H2O + 2 NADP+ + NO | cytosol | 1.14.13.39 | NOS2 or NOS1 or NOS3 | 11125020, 7515853
L-Erythro-4-Hydroxyglutamate:2-Oxoglutarate Aminotransferase | AKG + L-erythro-4-hydroxyglutamate -> glutamate + 4-hydroxy-2-oxoglutarate | cytosol | 2.6.1.1 | GOT1 | 13948827
HMR_3819 | 1-pyrroline-5-carboxylate + H+ + H2O <-> L-glutamate 5-semialdehyde | cytosol | 1.5.1.12 | ALDH4A1 | -
HMR_3833 | 1-pyrroline-5-carboxylate + 2 H+ + NADPH -> NADP+ + proline | cytosol | 1.5.1.2 | PYCR3 or PYCR2 or PYCR1 or LEFTY1 | 12514185, 2722838, 3768405, 6250440
HMR_4776 | AKG + O2 + proline -> CO2 + succinate + trans-4-hydroxy-L-proline | cytosol | 1.14.11.2 | P4HA2 or P4HA1 or P4HA3 | -
HMR_4778 | NAD+ + trans-4-hydroxy-L-proline -> 2 H+ + L-1-pyrroline-3-hydroxy-5-carboxylate + NADH | cytosol | 1.5.1.2 | PYCR3 or PYCR2 or PYCR1 or LEFTY1 | 12514185, 3768405, 6250440, 675382
HMR_4780 | NADP+ + trans-4-hydroxy-L-proline -> 2 H+ + L-1-pyrroline-3-hydroxy-5-carboxylate + NADPH | cytosol | 1.5.1.2 | PYCR3 or PYCR2 or PYCR1 or LEFTY1 | 12514185, 3768405, 6250440, 675382
HMR_8610 | FAD + proline -> 1-pyrroline-5-carboxylate + FADH2 + H+ | cytosol | 1.5.99.8 | PRODH2 | -
HMR_3835 | 1-pyrroline-5-carboxylate + 2 H+ + NADH -> NAD+ + proline | cytosol | 1.5.1.2 | PYCR3 or PYCR2 or PYCR1 or LEFTY1 | 12376638, 12514185, 16730026, 3768405, 6250440, 9003320
HMR_3837 | 1-pyrroline-5-carboxylate + 2 H+ + NADH -> NAD+ + proline | mitochondria | 1.5.1.2 | PYCR3 or PYCR2 or PYCR1 or LEFTY1 | -
HMR_3838 | 1-pyrroline-5-carboxylate + H+ + ubiquinol <-> proline + ubiquinone | mitochondria | 1.5.99.8 | PRODH or PRODH2 | 18506409
L-Proline, 2-Oxoglutarate:Oxygen Oxidoreductase (4-Hydroxylating) | AKG + O2 + proline -> CO2 + succinate + trans-4-hydroxy-L-proline | mitochondria | 1.14.11.2 | P4HA2 or P4HA1 or P4HA3 | -
HMR_4779 | NAD+ + trans-4-hydroxy-L-proline -> 2 H+ + L-1-pyrroline-3-hydroxy-5-carboxylate + NADH | mitochondria | 1.5.1.2 | PYCR3 or PYCR2 or PYCR1 or LEFTY1 | 12514185, 3768405, 6250440, 675382
HMR_4784 | 2 H2O + L-1-pyrroline-3-hydroxy-5-carboxylate + NAD+ -> H+ + L-erythro-4-hydroxyglutamate + NADH | mitochondria | 1.5.1.12 | ALDH4A1 | 1286669, 15535970, 2211729
HMR_4786 | AKG + L-erythro-4-hydroxyglutamate -> 4-hydroxy-2-oxoglutarate + glutamate | mitochondria | 2.6.1.1, 2.6.1.23 | GOT1 or GOT2 | -
HMR_4787 | 4-hydroxy-2-oxoglutarate -> glyoxalate + pyruvate | mitochondria | 4.1.3.16 | HOGA1 | -
HMR_8097 | 2 H+ + L-erythro-4-hydroxyglutamate + NADH <-> H2O + L-4-hydroxyglutamate semialdehyde + NAD+ | mitochondria | 1.5.1.12 | ALDH4A1 | -
HMR_8096 | H+ + H2O + L-1-pyrroline-3-hydroxy-5-carboxylate <-> L-4-hydroxyglutamate semialdehyde | mitochondria | 1.5.1.12 | ALDH4A1 | -
HMR_8098 | L-erythro-4-hydroxyglutamate + OAA -> 4-hydroxy-2-oxoglutarate + aspartate | mitochondria | 2.6.1.21 | GOT2 | -
HMR_4785 | 2 H2O + L-1-pyrroline-3-hydroxy-5-carboxylate + NADP+ -> H+ + L-erythro-4-hydroxyglutamate + NADPH | mitochondria | 1.5.1.12 | ALDH4A1 | 1286669, 2211729
HMR_4781 | NADP+ + trans-4-hydroxy-L-proline -> 2 H+ + L-1-pyrroline-3-hydroxy-5-carboxylate + NADPH | mitochondria | 1.5.1.2 | PYCR3 or PYCR2 or PYCR1 or LEFTY1 | 12514185, 3768405, 6250440, 675382
HMR_8611 | FAD + proline -> 1-pyrroline-5-carboxylate + FADH2 + H+ | mitochondria | 1.5.99.8 | PRODH or PRODH2 | -
HMR_8609 | 1-pyrroline-5-carboxylate + 2 H+ + NADPH -> NADP+ + proline | mitochondria | 1.5.1.2 | PYCR3 or PYCR2 or PYCR1 or LEFTY1 | -
HMR_4606 | 4-aminobutyrate + ATP + histidine -> AMP + 2 H+ + homocarnosine + PPi | cytosol | 6.3.2.11 | CARNS1 | 448355, 487087
HMR_4607 | H+ + H2O + homocarnosine -> 4-aminobutyrate + histidine | cytosol | 3.4.13.18, 3.4.13.20 | CNDP2 or CNDP1 | 2334521, 4026801

Genes: ALDH4A1, OAT, OTC, ARG2, ARG1, PYCR3, PYCR2, PYCR1, LEFTY1, PRODH, PRODH2, ALDH18A1, CA5B, CA5A, NOS2, NOS1, NOS3, AMD1, SRM, SMS, AZIN2, ODC1, AOC1, AOC3, AOC2, AGMAT, GAMT, ALDH3A2, ALDH2, ALDH1B1, ALDH9A1, ALDH7A1, CARNS1, CNDP2, CNDP1, P4HA2, P4HA1, P4HA3, GOT1, GOT2, HOGA1, MTAP, SAT1, SAT2, FAR2, ALDH8A1, FAR1, SMOX, PAOX, DHPS, NAGS, ABHD14A-ACY1, ACY1, CKM, CKMT2, CKB, CKMT1A, CKMT1B, SARDH, MAOB, MAOA, DAO, P4HB

Subsystem: Arginine and proline metabolism